A KEGG organism pathway
Organism: Thermoanaerobacter sp. X513 (Prokaryotes > Bacteria > Clostridia > Thermoanaerobacter)
Projected from a reference pathway through KEGG orthologs, so not all of it need apply to this organism.

[Reaction sequence 1 (genes listed for only part of it)]
1) Propanoyl-CoA => (S)-Methylmalonyl-CoA. Reaction R01859. No gene is listed for this step.
2) (S)-Methylmalonyl-CoA <=> (R)-Methylmalonyl-CoA. (R)-Methylmalonyl-CoA <=> (S)-Methylmalonyl-CoA (R02765, EC 5.1.99.1). Catalysed by methylmalonyl-CoA/ethylmalonyl-CoA epimerase: Thet_1084.
3) (R)-Methylmalonyl-CoA <=> Succinyl-CoA (R00833, EC 5.4.99.2). Catalysed by methylmalonyl-CoA mutase, N-terminal domain: Thet_1081; methylmalonyl-CoA mutase, C-terminal domain: Thet_1082.

[Further reactions]
L-Leucine <=> 4-Methyl-2-oxopentanoate. L-Leucine + 2-Oxoglutarate <=> 4-Methyl-2-oxopentanoate + L-Glutamate (R01090, EC 2.6.1.42). Catalysed by branched-chain amino acid aminotransferase: Thet_0836, Thet_2310.
Enzyme N6-(dihydrolipoyl)lysine => Enzyme N6-(lipoyl)lysine. Enzyme N6-(dihydrolipoyl)lysine + NAD+ <=> Enzyme N6-(lipoyl)lysine + NADH + H+ (R07618, EC 1.8.1.4). Catalysed by dihydrolipoyl dehydrogenase: Thet_0275, Thet_0899.
L-Leucine <=> 4-Methyl-2-oxopentanoate. L-Leucine + H2O + NAD+ <=> 4-Methyl-2-oxopentanoate + Ammonia + NADH + H+ (R01088, EC 1.4.1.9). Catalysed by leucine dehydrogenase: Thet_1979.
L-Valine <=> 3-Methyl-2-oxobutanoic acid. L-Valine + 2-Oxoglutarate <=> 3-Methyl-2-oxobutanoic acid + L-Glutamate (R01214, EC 2.6.1.42). Catalysed by branched-chain amino acid aminotransferase: Thet_0836, Thet_2310.
L-Valine <=> 3-Methyl-2-oxobutanoic acid. L-Valine + H2O + NAD+ <=> 3-Methyl-2-oxobutanoic acid + Ammonia + NADH + H+ (R01434, EC 1.4.1.9). Catalysed by leucine dehydrogenase: Thet_1979.
L-Isoleucine <=> (S)-3-Methyl-2-oxopentanoic acid. L-Isoleucine + 2-Oxoglutarate <=> (S)-3-Methyl-2-oxopentanoic acid + L-Glutamate (R02199, EC 2.6.1.42). Catalysed by branched-chain amino acid aminotransferase: Thet_0836, Thet_2310.

This pathway is Valine, leucine and isoleucine degradation - Thermoanaerobacter sp. X513.
KEGG pathway thx00280
Class: Metabolism > Amino acid metabolism
